Cell Envelope Biosynthesis in Prevotella oralis ATCC 33269
Subsystem of EMBL GEMs Prevotella oralis ATCC 33269, a genome-scale metabolic model of Prevotella oralis ATCC 33269. It holds 100 reactions and 27 genes.
The model file names no subsystems; reactions are grouped by the subsystem or pathway that their identifiers have in BiGG, VMH, KEGG or MetaCyc, so a group may be only a fragment of its pathway.

- Acetoacetyl-ACP + H+ + NADPH ⇌ (3R)-3-Hydroxyacyl-[acyl-carrier protein] + NADP+ in the cytosol. 3-oxoacyl-[acyl-carrier-protein] reductase (n-C4:0) (EC 1.1.1.100), encoded by fabG.
- (3R)-3-Hydroxyacyl-[acyl-carrier protein] → But-2-enoyl-[acyl-carrier protein] + H2O in the cytosol. 3-hydroxyacyl-[acyl-carrier-protein] dehydratase (n-C4:0) (EC 4.2.1.58), no gene assigned.
- But-2-enoyl-[acyl-carrier protein] + H+ + NADPH → Butyryl-ACP (n-C4:0ACP) + NADP+ in the cytosol. Enoyl-[acyl-carrier-protein] reductase (NADPH) (n-C4:0) (EC 2.3.1.86), no gene assigned.
- Butyryl-ACP (n-C4:0ACP) + H+ + Malonyl-[acyl-carrier protein] → 3-Oxohexanoyl-[acyl-carrier protein] + Acyl carrier protein + CO2 in the cytosol. 3-oxoacyl-[acyl-carrier-protein] synthase (n-C6:0) (EC 2.3.1.86), encoded by HMPREF0663_RS03225 or fabF.
- 3-Oxohexanoyl-[acyl-carrier protein] + H+ + NADPH ⇌ (R)-3-Hydroxyhexanoyl-[acyl-carrier protein] + NADP+ in the cytosol. 3-oxoacyl-[acyl-carrier-protein] reductase (n-C6:0) (EC 2.3.1.86), encoded by fabG.
- (R)-3-Hydroxyhexanoyl-[acyl-carrier protein] → H2O + Trans-Hex-2-enoyl-[acyl-carrier protein] in the cytosol. 3-hydroxyacyl-[acyl-carrier-protein] dehydratase (n-C6:0) (EC 4.2.1.59), no gene assigned.
- H+ + NADH + Trans-Hex-2-enoyl-[acyl-carrier protein] → Hexanoyl-ACP (n-C6:0ACP) + NAD+ in the cytosol. Enoyl-[acyl-carrier-protein] reductase (NADH) (n-C6:0) (EC 2.3.1.-), no gene assigned.
- H+ + Hexanoyl-ACP (n-C6:0ACP) + Malonyl-[acyl-carrier protein] → 3-Oxooctanoyl-[acyl-carrier protein] + Acyl carrier protein + CO2 in the cytosol. 3-oxoacyl-[acyl-carrier-protein] synthase (n-C8:0) (EC 2.3.1.86), encoded by HMPREF0663_RS03225 or fabF.
- 3-Oxooctanoyl-[acyl-carrier protein] + H+ + NADPH ⇌ (R)-3-Hydroxyoctanoyl-[acyl-carrier protein] + NADP+ in the cytosol. 3-oxoacyl-[acyl-carrier-protein] reductase (n-C8:0) (EC 2.3.1.86), encoded by fabG.
- (R)-3-Hydroxyoctanoyl-[acyl-carrier protein] → H2O + Trans-Oct-2-enoyl-[acyl-carrier protein] in the cytosol. 3-hydroxyacyl-[acyl-carrier-protein] dehydratase (n-C8:0) (EC 4.2.1.59), no gene assigned.
- H+ + NADH + Trans-Oct-2-enoyl-[acyl-carrier protein] → NAD+ + Octanoyl-ACP (n-C8:0ACP) in the cytosol. Enoyl-[acyl-carrier-protein] reductase (NADH) (n-C8:0) (EC 2.3.1.-), no gene assigned.
- H+ + Malonyl-[acyl-carrier protein] + Octanoyl-ACP (n-C8:0ACP) → 3-Oxodecanoyl-[acyl-carrier protein] + Acyl carrier protein + CO2 in the cytosol. 3-oxoacyl-[acyl-carrier-protein] synthase (n-C10:0) (EC 2.3.1.86), encoded by HMPREF0663_RS03225 or fabF.
- 3-Oxodecanoyl-[acyl-carrier protein] + H+ + NADPH ⇌ (R)-3-Hydroxydecanoyl-[acyl-carrier protein] + NADP+ in the cytosol. 3-oxoacyl-[acyl-carrier-protein] reductase (n-C10:0) (EC 2.3.1.86), encoded by fabG.
- (R)-3-Hydroxydecanoyl-[acyl-carrier protein] → H2O + Trans-Dec-2-enoyl-[acyl-carrier protein] in the cytosol. 3-hydroxyacyl-[acyl-carrier-protein] dehydratase (n-C10:0) (EC 4.2.1.59), no gene assigned.
- H+ + NADPH + Trans-Dec-2-enoyl-[acyl-carrier protein] → Decanoyl-ACP (n-C10:0ACP) + NADP+ in the cytosol. Enoyl-[acyl-carrier-protein] reductase (NADPH) (n-C10:0) (EC 2.3.1.86), no gene assigned.
- Decanoyl-ACP (n-C10:0ACP) + H+ + Malonyl-[acyl-carrier protein] → 3-Oxododecanoyl-[acyl-carrier protein] + Acyl carrier protein + CO2 in the cytosol. 3-oxoacyl-[acyl-carrier-protein] synthase (n-C12:0) (EC 2.3.1.86), encoded by HMPREF0663_RS03225 or fabF.
- 3-Oxododecanoyl-[acyl-carrier protein] + H+ + NADPH ⇌ (R)-3-Hydroxydodecanoyl-[acyl-carrier protein] + NADP+ in the cytosol. 3-oxoacyl-[acyl-carrier-protein] reductase (n-C12:0) (EC 2.3.1.86), encoded by fabG.
- (R)-3-Hydroxydodecanoyl-[acyl-carrier protein] → H2O + Trans-Dodec-2-enoyl-[acyl-carrier protein] in the cytosol. 3-hydroxyacyl-[acyl-carrier-protein] dehydratase (n-C12:0) (EC 4.2.1.59), no gene assigned.
- H+ + NADPH + Trans-Dodec-2-enoyl-[acyl-carrier protein] → Dodecanoyl-ACP (n-C12:0ACP) + NADP+ in the cytosol. Enoyl-[acyl-carrier-protein] reductase (NADPH) (n-C12:0) (EC 2.3.1.86), no gene assigned.
- Dodecanoyl-ACP (n-C12:0ACP) + H+ + Malonyl-[acyl-carrier protein] → 3-Oxotetradecanoyl-[acyl-carrier protein] + Acyl carrier protein + CO2 in the cytosol. 3-oxoacyl-[acyl-carrier-protein] synthase (n-C14:0) (EC 2.3.1.86), encoded by HMPREF0663_RS03225 or fabF.
- 3-Oxotetradecanoyl-[acyl-carrier protein] + H+ + NADPH ⇌ (R)-3-Hydroxytetradecanoyl-[acyl-carrier protein] + NADP+ in the cytosol. 3-oxoacyl-[acyl-carrier-protein] reductase (n-C14:0) (EC 2.3.1.86), encoded by fabG.
- Acyl carrier protein + ATP + Tetradecanoate (n-C14:0) → AMP + Myristoyl-ACP (n-C14:0ACP) + Diphosphate in the cytosol. Acyl-[acyl-carrier-protein] synthetase (n-C14:0) (EC 6.2.1.20), encoded by HMPREF0663_RS08830.
- H+ + Malonyl-[acyl-carrier protein] + Myristoyl-ACP (n-C14:0ACP) → 3-Oxohexadecanoyl-[acyl-carrier protein] + Acyl carrier protein + CO2 in the cytosol. 3-oxoacyl-[acyl-carrier-protein] synthase (n-C16:0) (EC 2.3.1.86), encoded by HMPREF0663_RS03225 or fabF.
- 3-Oxohexadecanoyl-[acyl-carrier protein] + H+ + NADPH ⇌ R-3-hydroxypalmitoyl-[acyl-carrier protein] + NADP+ in the cytosol. 3-oxoacyl-[acyl-carrier-protein] reductase (n-C16:0) (EC 2.3.1.86), encoded by fabG.
- R-3-hydroxypalmitoyl-[acyl-carrier protein] → H2O + Trans-Hexadec-2-enoyl-[acyl-carrier protein] in the cytosol. 3-hydroxyacyl-[acyl-carrier-protein] dehydratase (n-C16:0) (EC 4.2.1.59), no gene assigned.
- H+ + NADPH + Trans-Hexadec-2-enoyl-[acyl-carrier protein] → NADP+ + Palmitoyl-ACP (n-C16:0ACP) in the cytosol. Enoyl-[acyl-carrier-protein] reductase (NADPH) (n-C16:0) (EC 1.3.1.10), no gene assigned.
- H+ + Malonyl-[acyl-carrier protein] + Palmitoyl-ACP (n-C16:0ACP) → 3-Oxooctadecanoyl-[acyl-carrier protein] + Acyl carrier protein + CO2 in the cytosol. 3-oxoacyl-[acyl-carrier-protein] synthase (n-C18:0) (EC 2.3.1.41), encoded by HMPREF0663_RS03225 or fabF.
- 3-Oxooctadecanoyl-[acyl-carrier protein] + H+ + NADPH ⇌ (R)-3-Hydroxyoctadecanoyl-[acyl-carrier protein] + NADP+ in the cytosol. 3-oxoacyl-[acyl-carrier-protein] reductase (n-C18:0) (EC 1.1.1.100), encoded by fabG.
- (R)-3-Hydroxyoctadecanoyl-[acyl-carrier protein] → H2O + Trans-octadec-2-enoyl-[acyl-carrier protein] in the cytosol. 3-hydroxyacyl-[acyl-carrier-protein] dehydratase (n-C18:0) (EC 4.2.1.61), no gene assigned.
- H+ + NADH + Trans-octadec-2-enoyl-[acyl-carrier protein] → NAD+ + Octadecanoyl-ACP (n-C18:0ACP) in the cytosol. Enoyl-[acyl-carrier-protein] reductase (NADH) (n-C18:0) (EC 1.3.1.9), no gene assigned.
- Acyl carrier protein + ATP + Tetradecenoate (n-C14:1) → AMP + Diphosphate + Cis-tetradec-7-enoyl-[acyl-carrier protein] (n-C14:1) in the cytosol. Acyl-[acyl-carrier-protein] synthetase  (n-C14:1) (EC 6.2.1.20), encoded by HMPREF0663_RS08830.
- H+ + Malonyl-[acyl-carrier protein] + Cis-tetradec-7-enoyl-[acyl-carrier protein] (n-C14:1) → 3-oxo-cis-palm-9-eoyl-[acyl-carrier protein] + Acyl carrier protein + CO2 in the cytosol. 3-oxoacyl-[acyl-carrier-protein] synthase (n-C16:1) (EC 2.3.1.41), encoded by HMPREF0663_RS03225 or fabF.
- 3-oxo-cis-palm-9-eoyl-[acyl-carrier protein] + H+ + NADPH → (R)-3-hydroxy-cis-palm-9-eoyl-[acyl-carrier protein] + NADP+ in the cytosol. 3-oxoacyl-[acyl-carrier-protein] reductase (n-C16:1) (EC 1.1.1.100), encoded by fabG.
- (R)-3-hydroxy-cis-palm-9-eoyl-[acyl-carrier protein] → H2O + Trans-3-cis-9-palmitoleoyl-[acyl-carrier protein] in the cytosol. 3-hydroxyacyl-[acyl-carrier-protein] dehydratase (n-C16:1) (EC 4.2.1.61), no gene assigned.
- H+ + NADPH + Trans-3-cis-9-palmitoleoyl-[acyl-carrier protein] → Cis-hexadec-9-enoyl-[acyl-carrier protein] (n-C16:1) + NADP+ in the cytosol. Enoyl-[acyl-carrier-protein] reductase (NADPH) (n-C16:1) (EC 1.3.1.10), no gene assigned.
- H+ + Cis-hexadec-9-enoyl-[acyl-carrier protein] (n-C16:1) + Malonyl-[acyl-carrier protein] → 3-oxo-cis-vacc-11-enoyl-[acyl-carrier protein] + Acyl carrier protein + CO2 in the cytosol. 3-oxoacyl-[acyl-carrier-protein] synthase (n-C18:1) (EC 2.3.1.179), encoded by HMPREF0663_RS03225 or fabF.
- 3-oxo-cis-vacc-11-enoyl-[acyl-carrier protein] + H+ + NADPH → (R)-3-hydroxy-cis-vacc-11-enoyl-[acyl-carrier protein] + NADP+ in the cytosol. 3-oxoacyl-[acyl-carrier-protein] reductase (n-C18:1) (EC 1.1.1.100), encoded by fabG.
- (R)-3-hydroxy-cis-vacc-11-enoyl-[acyl-carrier protein] → H2O + Trans-3-cis-11-vacceoyl-[acyl-carrier protein] in the cytosol. 3-hydroxyacyl-[acyl-carrier-protein] dehydratase (n-C18:1) (EC 4.2.1.61), no gene assigned.
- H+ + NADPH + Trans-3-cis-11-vacceoyl-[acyl-carrier protein] → NADP+ + Cis-octadec-11-enoyl-[acyl-carrier protein] (n-C18:1) in the cytosol. Enoyl-[acyl-carrier-protein] reductase (NADPH) (n-C18:1) (EC 1.3.1.10), no gene assigned.
- Acyl carrier protein + ATP + Hexadecanoate (n-C16:0) → AMP + Palmitoyl-ACP (n-C16:0ACP) + Diphosphate in the cytosol. Acyl-[acyl-carrier-protein] synthetase  (n-C16:0) (EC 6.2.1.20), encoded by HMPREF0663_RS08830.
- Acyl carrier protein + ATP + Hexadecenoate (n-C16:1) → AMP + Cis-hexadec-9-enoyl-[acyl-carrier protein] (n-C16:1) + Diphosphate in the cytosol. Acyl-[acyl-carrier-protein] synthetase  (n-C16:1), encoded by HMPREF0663_RS08830.
- Acyl carrier protein + ATP + Octadecenoate (n-C18:1) → AMP + Cis-octadec-11-enoyl-[acyl-carrier protein] (n-C18:1) + Diphosphate in the cytosol. Acyl-[acyl-carrier-protein] synthetase  (n-C18:1), encoded by HMPREF0663_RS08830.
- Acyl carrier protein + ATP + Octadecanoate (n-C18:0) → AMP + Octadecanoyl-ACP (n-C18:0ACP) + Diphosphate in the cytosol. Acyl-[acyl-carrier-protein] synthetase  (n-C18:0) (EC 6.2.1.20), encoded by HMPREF0663_RS08830.
- Acyl carrier protein + ATP + Dodecanoate (n-C12:0) → AMP + Dodecanoyl-ACP (n-C12:0ACP) + Diphosphate in the cytosol. Acyl-[acyl-carrier-protein] synthetase  (n-C12:0) (EC 6.2.1.), encoded by HMPREF0663_RS08830.
- Acyl carrier protein + ATP + Decanoate (n-C10:0) → AMP + Decanoyl-ACP (n-C10:0ACP) + Diphosphate in the cytosol. Acyl-[acyl-carrier-protein] synthetase  (n-C10:0) (EC 6.2.1.20), encoded by HMPREF0663_RS08830.
- Acyl carrier protein + ATP + Octanoate (n-C8:0) → AMP + Octanoyl-ACP (n-C8:0ACP) + Diphosphate in the cytosol. Acyl-[acyl-carrier-protein] synthetase  (n-C8:0) (EC 6.2.1.), encoded by HMPREF0663_RS08830.
- Trans-Dec-2-enoyl-[acyl-carrier protein] ⇌ Cis-dec-3-enoyl-[acyl-carrier protein] (n-C10:1) in the cytosol. Trans-2-decenoyl-ACP isomerase, no gene assigned.
- Cis-dec-3-enoyl-[acyl-carrier protein] (n-C10:1) + H+ + Malonyl-[acyl-carrier protein] → 3-oxo-cis-dodec-5-enoyl-[acyl-carrier protein] + Acyl carrier protein + CO2 in the cytosol. 3-oxoacyl-[acyl-carrier-protein] synthase (n-C12:1) (EC 2.3.1.41), encoded by HMPREF0663_RS03225 or fabF.
- 3-oxo-cis-dodec-5-enoyl-[acyl-carrier protein] + H+ + NADPH → (R)-3-hydroxy-cis-dodec-5-enoyl-[acyl-carrier protein] + NADP+ in the cytosol. 3-oxoacyl-[acyl-carrier-protein] reductase (n-C12:1) (EC 1.1.1.100), encoded by fabG.
- (R)-3-hydroxy-cis-dodec-5-enoyl-[acyl-carrier protein] → H2O + Trans-3-cis-5-dodecenoyl-[acyl-carrier protein] in the cytosol. 3-hydroxyacyl-[acyl-carrier-protein] dehydratase (n-C12:1) (EC 4.2.1.61), no gene assigned.
- H+ + NADH + Trans-3-cis-5-dodecenoyl-[acyl-carrier protein] → Cis-dodec-5-enoyl-[acyl-carrier protein] (n-C12:1) + NAD+ in the cytosol. Enoyl-[acyl-carrier-protein] reductase (NADH) (n-C12:1) (EC 1.3.1.9), no gene assigned.
- Cis-dodec-5-enoyl-[acyl-carrier protein] (n-C12:1) + H+ + Malonyl-[acyl-carrier protein] → 3-oxo-cis-myristol-7-eoyl-[acyl-carrier protein] + Acyl carrier protein + CO2 in the cytosol. 3-oxoacyl-[acyl-carrier-protein] synthase (n-C14:1) (EC 2.3.1.41), encoded by HMPREF0663_RS03225 or fabF.
- 3-oxo-cis-myristol-7-eoyl-[acyl-carrier protein] + H+ + NADPH → (R)-3-hydroxy-cis-myristol-7-eoyl-[acyl-carrier protein] + NADP+ in the cytosol. 3-oxoacyl-[acyl-carrier-protein] reductase (n-C14:1) (EC 1.1.1.100), encoded by fabG.
- (R)-3-hydroxy-cis-myristol-7-eoyl-[acyl-carrier protein] → H2O + Trans-3-cis-7-myristoleoyl-[acyl-carrier protein] in the cytosol. 3-hydroxyacyl-[acyl-carrier-protein] dehydratase (n-C14:1) (EC 4.2.1.61), no gene assigned.
- H+ + NADPH + Trans-3-cis-7-myristoleoyl-[acyl-carrier protein] → NADP+ + Cis-tetradec-7-enoyl-[acyl-carrier protein] (n-C14:1) in the cytosol. Enoyl-[acyl-carrier-protein] reductase (NADPH) (n-C14:1) (EC 1.3.1.10), no gene assigned.
- 2 D-Alanine + ATP ⇌ ADP + D-Alanyl-D-alanine + H+ + Phosphate in the cytosol. D-alanine-D-alanine ligase (reversible) (EC 6.3.2.4), encoded by HMPREF0663_RS05990.
- D-Alanyl-D-alanine + ATP + UDP-N-acetylmuramoyl-L-alanyl-D-gamma-glutamyl-meso-2,6-diaminopimelate → ADP + H+ + Phosphate + UDP-N-acetylmuramoyl-L-alanyl-D-glutamyl-meso-2,6-diaminopimeloyl-D-alanyl-D-alanine in the cytosol. UDP-N-acetylmuramoyl-L-alanyl-D-glutamyl-meso-2,6-diaminopimeloyl-D-alanyl-D-alanine synthetase (EC 6.3.2.10), encoded by WP_004369382.1.
- Undecaprenyl phosphate + UDP-N-acetylmuramoyl-L-alanyl-D-glutamyl-meso-2,6-diaminopimeloyl-D-alanyl-D-alanine → Undecaprenyl-diphospho-N-acetylmuramoyl-L-alanyl-D-glutamyl-meso-2,6-diaminopimeloyl-D-alanyl-D-alanine + UMP in the cytosol. Phospho-N-acetylmuramoyl-pentapeptide-transferase (meso-2,6-diaminopimelate) (EC 2.7.8.13), encoded by HMPREF0663_RS05720.
- UDP-N-acetyl-D-glucosamine + Undecaprenyl-diphospho-N-acetylmuramoyl-L-alanyl-D-glutamyl-meso-2,6-diaminopimeloyl-D-alanyl-D-alanine → H+ + Undecaprenyl-diphospho-N-acetylmuramoyl-(N-acetylglucosamine)-L-ala-D-glu-meso-2,6-diaminopimeloyl-D-ala-D-ala + UDP in the cytosol. UDP-N-acetylglucosamine-N-acetylmuramyl-(pentapeptide)pyrophosphoryl-undecaprenol N-acetylglucosamine transferase (EC 2.4.1.227), encoded by murG.
- ATP [cytosol] + CoA [cytosol] + Decanoate (n-C10:0) [periplasm] + H+ [periplasm] → AMP [cytosol] + Decanoyl-CoA (n-C10:0CoA) [cytosol] + H+ [cytosol] + Diphosphate [cytosol]. Fatty-acid-CoA ligase (decanoate transport via vectoral Co-A coupling), encoded by HMPREF0663_RS08835.
- Decanoyl-CoA (n-C10:0CoA) + H2O → CoA + Decanoate (n-C10:0) + H+ in the cytosol. Fatty-acid-CoA thioesterase (decanoate) (EC 3.1.2.2), no gene assigned.
- ATP [cytosol] + CoA [cytosol] + Dodecanoate (n-C12:0) [periplasm] + H+ [periplasm] → AMP [cytosol] + Dodecanoyl-CoA (n-C12:0CoA) [cytosol] + H+ [cytosol] + Diphosphate [cytosol]. Fatty-acid-CoA ligase (dodecanoate transport via vectoral Co-A coupling), encoded by HMPREF0663_RS08835.
- Dodecanoyl-CoA (n-C12:0CoA) + H2O → CoA + Dodecanoate (n-C12:0) + H+ in the cytosol. Fatty-acid-CoA thioesterase (dodecanoate) (EC 3.1.2.2), no gene assigned.
- ATP [cytosol] + CoA [cytosol] + H+ [periplasm] + Tetradecanoate (n-C14:0) [periplasm] → AMP [cytosol] + H+ [cytosol] + Diphosphate [cytosol] + Tetradecanoyl-CoA (n-C14:0CoA) [cytosol]. Fatty-acid-CoA ligase (tetradecanoate transport via vectoral Co-A coupling), encoded by HMPREF0663_RS08835.
- H2O + Tetradecanoyl-CoA (n-C14:0CoA) → CoA + H+ + Tetradecanoate (n-C14:0) in the cytosol. Fatty-acid-CoA thioesterase (tetradecanoate) (EC 3.1.2.2), no gene assigned.
- ATP [cytosol] + CoA [cytosol] + H+ [periplasm] + Tetradecenoate (n-C14:1) [periplasm] → AMP [cytosol] + H+ [cytosol] + Diphosphate [cytosol] + Tetradecenoyl-CoA (n-C14:1CoA) [cytosol]. Fatty-acid-CoA ligase (tetradecenoate transport via vectoral Co-A coupling), encoded by HMPREF0663_RS08835.
- H2O + Tetradecenoyl-CoA (n-C14:1CoA) → CoA + H+ + Tetradecenoate (n-C14:1) in the cytosol. Fatty-acid-CoA thioesterase (tetradecenoate), no gene assigned.
- ATP [cytosol] + CoA [cytosol] + H+ [periplasm] + Hexadecanoate (n-C16:0) [periplasm] → AMP [cytosol] + H+ [cytosol] + Palmitoyl-CoA (n-C16:0CoA) [cytosol] + Diphosphate [cytosol]. Fatty-acid-CoA ligase (hexadecanoate transport via vectoral Co-A coupling), encoded by HMPREF0663_RS08835.
- H2O + Palmitoyl-CoA (n-C16:0CoA) → CoA + H+ + Hexadecanoate (n-C16:0) in the cytosol. Fatty-acid-CoA thioesterase (hexadecanoate) (EC 3.1.2.22), no gene assigned.
- ATP [cytosol] + CoA [cytosol] + H+ [periplasm] + Hexadecenoate (n-C16:1) [periplasm] → AMP [cytosol] + H+ [cytosol] + Hexadecenoyl-CoA (n-C16:1CoA) [cytosol] + Diphosphate [cytosol]. Fatty-acid-CoA ligase (hexadecenoate transport via vectoral Co-A coupling), encoded by HMPREF0663_RS08835.
- H2O + Hexadecenoyl-CoA (n-C16:1CoA) → CoA + H+ + Hexadecenoate (n-C16:1) in the cytosol. Fatty-acid-CoA thioesterase (hexadecenoate), no gene assigned.
- ATP [cytosol] + CoA [cytosol] + H+ [periplasm] + Octadecanoate (n-C18:0) [periplasm] → AMP [cytosol] + H+ [cytosol] + Diphosphate [cytosol] + Stearoyl-CoA (n-C18:0CoA) [cytosol]. Fatty-acid-CoA ligase (octadecanoate transport via vectoral Co-A coupling), encoded by HMPREF0663_RS08835.
- H2O + Stearoyl-CoA (n-C18:0CoA) → CoA + H+ + Octadecanoate (n-C18:0) in the cytosol. Fatty-acid-CoA thioesterase (octadecanoate) (EC 3.1.2.2), no gene assigned.
- ATP [cytosol] + CoA [cytosol] + H+ [periplasm] + Octadecenoate (n-C18:1) [periplasm] → AMP [cytosol] + H+ [cytosol] + Octadecenoyl-CoA (n-C18:1CoA) [cytosol] + Diphosphate [cytosol]. Fatty-acid-CoA ligase (octadecenoate transport via vectoral Co-A coupling), encoded by HMPREF0663_RS08835.
- H2O + Octadecenoyl-CoA (n-C18:1CoA) → CoA + H+ + Octadecenoate (n-C18:1) in the cytosol. Fatty-acid-CoA thioesterase (octadecenoate), no gene assigned.
- ATP [cytosol] + CoA [cytosol] + H+ [periplasm] + Hexanoate (n-C6:0) [periplasm] → AMP [cytosol] + H+ [cytosol] + Hexanoyl-CoA (n-C6:0CoA) [cytosol] + Diphosphate [cytosol]. Fatty-acid-CoA ligase (hexanoate transport via vectoral Co-A coupling), encoded by HMPREF0663_RS08835.
- H2O + Hexanoyl-CoA (n-C6:0CoA) → CoA + H+ + Hexanoate (n-C6:0) in the cytosol. Fatty-acid-CoA thioesterase (hexanoate), no gene assigned.
- ATP [cytosol] + CoA [cytosol] + H+ [periplasm] + Octanoate (n-C8:0) [periplasm] → AMP [cytosol] + H+ [cytosol] + Octanoyl-CoA (n-C8:0CoA) [cytosol] + Diphosphate [cytosol]. Fatty-acid-CoA ligase (octanoate transport via vectoral Co-A coupling), encoded by HMPREF0663_RS08835.
- H2O + Octanoyl-CoA (n-C8:0CoA) → CoA + H+ + Octanoate (n-C8:0) in the cytosol. Fatty-acid-CoA thioesterase (octanoate), no gene assigned.
- CTP + D-Glucose 1-phosphate + H+ ⇌ Diphosphate + CDP-glucose in the cytosol. Alpha-D-glucose cytidylyltransferase (EC 2.7.7.33), no gene assigned.
- CDP-glucose → H2O + CDP-4-dehydro-6-deoxy-D-glucose in the cytosol. CDP glucose 4 6 dehydratase (EC 4.2.1.45), no gene assigned.
- H+ + NADH + CDP-4-dehydro-6-deoxy-D-glucose → H2O + NAD+ + CDP-4-dehydro-3-6-dideoxy-D-glucose in the cytosol. CDP 4 dehydro 6 deoxyglucose reductase, no gene assigned.
- H+ + NADH + CDP-4-dehydro-3-6-dideoxy-D-glucose → NAD+ + CDP-abequose in the cytosol. CDP abequose synthase, no gene assigned.
- DTTP + D-Glucose 1-phosphate + H+ → DTDPglucose + Diphosphate in the cytosol. Glucose-1-phosphate thymidylyltransferase (EC 2.7.7.24), encoded by rfbA.
- DTDPglucose → DTDP-4-dehydro-6-deoxy-D-glucose + H2O in the cytosol. DTDPglucose 4,6-dehydratase (EC 4.2.1.46), encoded by rfbB or HMPREF0663_RS04290 or HMPREF0663_RS08175.
- DTDP-4-dehydro-6-deoxy-D-glucose → DTDP-4-dehydro-6-deoxy-L-mannose in the cytosol. DTDP-4-dehydrorhamnose 3,5-epimerase (EC 5.1.3.13), encoded by rfbC.
- DTDP-4-dehydro-6-deoxy-L-mannose + H+ + NADPH → DTDP-L-rhamnose + NADP+ in the cytosol. DTDP-4-dehydrorhamnose reductase (EC 1.1.1.133), encoded by rfbD.
- D-Glutamate ⇌ L-Glutamate in the cytosol. Glutamate racemase (EC 5.1.1.3), encoded by murI.
- GDP + H+ + D-Mannose 1-phosphate → GDP-D-mannose + Phosphate in the cytosol. Mannose-1-phosphate guanylyltransferase (GDP) (EC 2.7.7.22), encoded by HMPREF0663_RS03795 or gmhB or HMPREF0663_RS08890.
- GDP-D-mannose + H2O → GDP + H+ + D-Mannose in the cytosol. GDP-mannose mannosyl hydrolase, no gene assigned.
- Acetyl-CoA + Undecaprenyl diphosphate galactose-rhamnose-mannose-abequose → CoA + Undecaprenyl diphosphate galactose-rhamnose-mannose-abequose-acetyl in the cytosol. O-antigen Acetyl-Transferase, no gene assigned.
- N-Acetyl-D-glucosamine 1-phosphate + H+ + UTP → Diphosphate + UDP-N-acetyl-D-glucosamine in the cytosol. UDP-N-acetylglucosamine diphosphorylase (EC 2.7.7.23), no gene assigned.
- Phosphoenolpyruvate + UDP-N-acetyl-D-glucosamine → Phosphate + UDP-N-acetyl-3-O-(1-carboxyvinyl)-D-glucosamine in the cytosol. UDP-N-acetylglucosamine 1-carboxyvinyltransferase (EC 2.5.1.7), encoded by murA.
- H+ + NADPH + UDP-N-acetyl-3-O-(1-carboxyvinyl)-D-glucosamine → NADP+ + UDP-N-acetylmuramate in the cytosol. UDP-N-acetylenolpyruvoylglucosamine reductase (EC 1.3.1.98), encoded by murB.
- L-Alanine + ATP + UDP-N-acetylmuramate → ADP + H+ + Phosphate + UDP-N-acetylmuramoyl-L-alanine in the cytosol. UDP-N-acetylmuramoyl-L-alanine synthetase (EC 6.3.2.8), encoded by murC.
- ATP + D-Glutamate + UDP-N-acetylmuramoyl-L-alanine → ADP + H+ + Phosphate + UDP-N-acetylmuramoyl-L-alanyl-D-glutamate in the cytosol. UDP-N-acetylmuramoyl-L-alanyl-D-glutamate synthetase (EC 6.3.2.9), encoded by murD.
- Meso-2,6-Diaminoheptanedioate + ATP + UDP-N-acetylmuramoyl-L-alanyl-D-glutamate → ADP + H+ + Phosphate + UDP-N-acetylmuramoyl-L-alanyl-D-gamma-glutamyl-meso-2,6-diaminopimelate in the cytosol. UDP-N-acetylmuramoyl-L-alanyl-D-glutamyl-meso-2,6-diaminopimelate synthetase (EC 6.3.2.13), encoded by HMPREF0663_RS05725.
- H2O + Undecaprenyl diphosphate → H+ + Phosphate + Undecaprenyl phosphate in the cytosol. Undecaprenyl-diphosphatase, encoded by HMPREF0663_RS02195 or HMPREF0663_RS08315.
- H2O + Undecaprenyl diphosphate → H+ + Phosphate + Undecaprenyl phosphate in the extracellular space. Undecaprenyl-diphosphatase (periplasm), encoded by HMPREF0663_RS02195.
- H2O + 2 NAD+ + UDPglucose → 3 H+ + 2 NADH + UDP-D-glucuronate in the cytosol. UDPglucose 6-dehydrogenase (EC 1.1.1.22), encoded by HMPREF0663_RS10395.

Genes: fabG, HMPREF0663_RS03225, fabF, HMPREF0663_RS08830, HMPREF0663_RS05990, HMPREF0663_RS08835, rfbA, murI, HMPREF0663_RS03795, gmhB, HMPREF0663_RS08890, HMPREF0663_RS05720, rfbC, rfbD, rfbB, HMPREF0663_RS04290, HMPREF0663_RS08175, HMPREF0663_RS05725, murA, murG, murD, murC, murB, HMPREF0663_RS02195, HMPREF0663_RS08315, HMPREF0663_RS10395, WP_004369382.1